Generated by homology with MetaCyc database (JunGeng/Microbiota-D3): L-arginine biosynthesis IV (archaebacteria)
Organism: Ruminococcus champanellensis 18P13 = JCM 17042
4 reactions and 6 genes.

1. carbamoyl phosphate synthase;carbamoyl-phosphate synthetase;carbamoyl phosphate synthetase;glutamine-dependent carbamoyl-phosphate synthase;carbamoyl-phosphate synthase (glutamine-hydrolysing), EC 6.3.5.5
   2 ATP + L-glutamine + hydrogencarbonate + H2O → 2 ADP + carbamoyl phosphate + L-glutamate + 2 H+ + phosphate  (system)
   Genes: pyrB [WP_015557605.1] or RUM_RS09090 [WP_015558824.1] or carB [WP_015558825.1]

2. L-ornithine carbamoyltransferase;ornithine carbamoyltransferase, catabolic, EC 2.1.3.3
   carbamoyl phosphate + L-ornithine ⇌ L-citrulline + H+ + phosphate  (system)
   Genes: argF [WP_015559247.1]

3. arginosuccinate synthetase;argininosuccinate synthase, EC 6.3.4.5
   ATP + L-aspartate + L-citrulline → AMP + L-arginino-succinate + diphosphate + H+  (system)
   Genes: RUM_RS11380 [WP_015559238.1]

4. argininosuccinate lyase;argininosuccinase, EC 4.3.2.1
   L-arginino-succinate ⇌ L-arginine + fumarate  (system)
   Genes: argH [WP_015559240.1]